One subsystem of 160491.19 (emmamglass/PATHGENN), a genome-scale metabolic model of Streptococcus pyogenes str. Manfredo: 3 reactions and 7 genes.
The model file names no subsystems; reactions are grouped by the subsystem or pathway that their identifiers have in BiGG, VMH, KEGG or MetaCyc, so a group may be only a fragment of its pathway.
Identifiers like spf:SpyM50447 are KEGG genes, often of other species, which seem to stand in for this genome's matching genes.

1. Acetyl-Coa C-Acyltransferase, Putative / 3-Ketoacyl-Coa Thiolase, Putative, EC 2.3.1.9
   2 Acetyl-CoA <=> CoA + Acetoacetyl-CoA  (cytosol)
   Genes: spf:SpyM50447 or spf:SpyM50114 or spf:SpyM51432

2. primary_alcohol:NAD+ oxidoreductase, EC 1.1.1.1, 1.1.1.71
   1-Alcohol + NAD <=> RCHO + NADH + H+  (cytosol)
   Genes: spf:SpyM50040 or spf:SpyM50039 or std:SPPN_10495

3. Probable Enoyl-Coa Hydratase/Isomerase, EC 4.2.1.-, 4.2.1.17, 4.2.1.55
   Crotonyl-CoA + H2O <=> (S)-3-Hydroxybutyryl-CoA  (cytosol)
   Genes: dex:HWD60_13890

Genes: spf:SpyM50447, spf:SpyM50114, spf:SpyM51432, spf:SpyM50040, spf:SpyM50039, std:SPPN_10495, dex:HWD60_13890

Subsystem: Fatty Acid Degradation